Collinsella_aerofaciens_MODEL (pavan-kumar-s/community_modelling): Ubiquinone and other terpenoid-quinone biosynthesis
Organism: Collinsella aerofaciens
12 reactions and 8 genes.
The model file names no subsystems; reactions are grouped by the subsystem or pathway that their identifiers have in BiGG, VMH, KEGG or MetaCyc, so a group may be only a fragment of its pathway.

1. L-Tyrosine:2-oxoglutarate aminotransferase, EC 2.6.1.1, 2.6.1.5, 2.6.1.9, 2.6.1.57
   2-Oxoglutarate + L-Tyrosine ⇌ L-Glutamate + p-hydroxyphenylpyruvate  (cytosol)
   Genes: Collinsella_aerofaciens.CDS.1707 or Collinsella_aerofaciens.CDS.1707 or Collinsella_aerofaciens.CDS.29 or (Collinsella_aerofaciens.CDS.62 and Collinsella_aerofaciens.CDS.1122 and Collinsella_aerofaciens.CDS.569 and Collinsella_aerofaciens.CDS.1079 and Collinsella_aerofaciens.CDS.290 and Collinsella_aerofaciens.CDS.1707 and Collinsella_aerofaciens.CDS.1274)
   Rhea 15096; KEGG R00734; MetaNetX MNXR105000

2. Chorismate hydroxymutase, EC 5.4.99.6, 5.4.4.2
   Chorismate → Isochorismate  (cytosol)
   Rhea 18988; KEGG R01717; MetaNetX MNXR100784

3. (1R,6R)-6-hydroxy-2-succinylcyclohexa-2,4-diene-1-carboxylate hydrolyase (2-succinylbenzoate-forming), EC 4.2.1.113
   SHCHC → Succinylbenzoate + H2O  (cytosol)
   Rhea 10199, 10197; KEGG R04031; MetaNetX MNXR108605

4. O-Succinylbenzoate:CoA ligase (AMP-forming), EC 6.2.1.26
   ATP + Succinylbenzoate + CoA → Succinylbenzoyl-CoA + H+ + AMP + PPi  (cytosol)
   Rhea 17010, 17012; KEGG R04030; MetaNetX MNXR142014, MNXR104612

5. chorismate pyruvate-lyase (4-hydroxybenzoate-forming), EC 4.1.3.40
   Chorismate → Pyruvate + 4-Hydroxybenzoate  (cytosol)
   Rhea 16506, 16508; KEGG R01302; MetaNetX MNXR96711

6. all-trans-octaprenyl-diphosphate:4-hydroxybenzoate 3-octaprenyltransferase, EC 2.5.1.39, 2.5.1.-
   4-Hydroxybenzoate + Farnesylfarnesylgeraniol → PPi + 3-Octaprenyl-4-hydroxybenzoate + H+  (cytosol)
   Rhea 27785, 27783; KEGG R05615; MetaNetX MNXR100566

7. 3-octaprenyl-4-hydroxybenzoate carboxy-lyase, EC 4.1.1.-
   H+ + 3-Octaprenyl-4-hydroxybenzoate → 2-Octaprenylphenol + CO2  (cytosol)
   Rhea 27781, 27779; KEGG R04986; MetaNetX MNXR102201

8. S-adenosyl-L-methionine:3-(all-trans-octaprenyl)benzene-1,2-diol 2-O-methyltransferase, EC 2.1.1.222
   S-Adenosyl-L-methionine + 2-Octaprenyl-6-hydroxyphenol → 2-Octaprenyl-6-methoxyphenol + H+ + S-Adenosyl-homocysteine  (cytosol)
   Rhea 27773, 27771; KEGG R04988; MetaNetX MNXR102170

9. rxn03396, EC 1.14.13.-
   O2 + 2-Octaprenyl-6-methoxyphenol + NADPH → H2O + 2-Octaprenyl-6-methoxy-1,4-benzoquinone + H+ + NADP  (cytosol)
   KEGG R04989; MetaNetX MNXR109273

10. rxn03397_c0, EC 2.1.1.201
   S-Adenosyl-L-methionine + 2-Octaprenyl-6-methoxy-1,4-benzoquinone → H+ + 2-Octaprenyl-3-methyl-6-methoxy-1,4-benzoquinone + S-Adenosyl-homocysteine  (cytosol)
   Rhea 44755, 27775; KEGG R04990; MetaNetX MNXR105158

11. 2-Octaprenyl-3-methyl-6-methoxy-1,4-benzoquinone ,NADPH2:oxygen oxidoreductase, EC 1.14.13.-
   O2 + NADPH + 2-Octaprenyl-3-methyl-6-methoxy-1,4-benzoquinone + H+ → H2O + 2-Octaprenyl-3-methyl-5-hydroxy-6-methoxy-1,4-benzoquinone + NADP  (cytosol)
   KEGG R06146; MetaNetX MNXR110037

12. 3-demethylubiquinone-9 3-o-methyltransferase, EC 2.1.1.64
   2-Octaprenyl-3-methyl-5-hydroxy-6-methoxy-1,4-benzoquinone + S-Adenosyl-L-methionine → Ubiquinone-8 + H+ + S-Adenosyl-homocysteine  (cytosol)
   Rhea 28680; KEGG R05614; MetaNetX MNXR109714

Genes: Collinsella_aerofaciens.CDS.1707, Collinsella_aerofaciens.CDS.29, Collinsella_aerofaciens.CDS.62, Collinsella_aerofaciens.CDS.1122, Collinsella_aerofaciens.CDS.569, Collinsella_aerofaciens.CDS.1079, Collinsella_aerofaciens.CDS.290, Collinsella_aerofaciens.CDS.1274